AGORA2 Clostridium botulinum E1 str BoNT E Beluga: Cell wall biosynthesis
Organism: Clostridium botulinum E1 str BoNT E Beluga
61 reactions and 30 genes.

1. R07384 (CDPEAS)
   CMP + 2 proton + Plasmenylethanolamine <=> 1-Alkenyl-2-acylglycerol + CDP-ethanolamine(1-)  (cytosol)
   Genes: g.2143.peg.530
   MetaNetX MNXR17268

2. CDP-glycerol polyglycerophosphate glycerophosphotransferase (CDPGLYCGPT)
   N-Acetyl-beta-D-mannosaminyl-1,4-N-acetyl-D- glucosaminyldiphosphoundecaprenol + 45 CDPglycerol <=> 45 CMP + 45 proton + Prenol-45n teichoic acid  (cytosol)
   Genes: g.2143.peg.1613
   MetaNetX MNXR28650

3. D-alanine-polyphosphoribitol ligase (ALAPGPL)
   45 D-alanine + 45 ATP + Prenol-45n teichoic acid => 45 AMP + 45 Water + 45 Diphosphate + Prenol-45n teichoic acid-alanine substituted  (cytosol)
   Genes: (g.2143.peg.2614) and (g.2143.peg.2602) and (g.2143.peg.2722) and (g.2143.peg.2741)
   MetaNetX MNXR28649

4. Teichoic acid D-alanine substituted export (TECAAE)
   Peptidoglycan polymer (n-1 subunits) + Prenol-45n teichoic acid-alanine substituted <=> glycerol teichoic acid (n=45), linked, D-ala substituted + Undecaprenyl phosphate  (cytosol)
   Genes: g.2143.peg.1123
   MetaNetX MNXR28654

5. UDP-N-acetylglucosamine:undecaprenylphosphate N-acetylglucosamine -1-phosphate transferase (ACGAMT), EC 2.7.8.33
   UDP-N-acetyl-alpha-D-glucosamine(2-) + Undecaprenyl phosphate => UMP + Undecaprenyl diphospho N-acetyl-glucosamine  (cytosol)
   Genes: g.2143.peg.3564
   MetaNetX MNXR81467

6. Minor teichoic acid synthesis (n=30) (TECA4S)
   Water + 30 UDP-N-acetyl-D-galactosamine(2-) + 30 UDPglucose <=> minor teichoic acid (acetylgalactosamine glucose phosphate, n=30) + 30 UDP + 30 UMP  (cytosol)
   MetaNetX MNXR84311

7. teichuronic acid n=45 unlinked GalNAc-GlcA repeated (TEICH45)
   45 UDP-N-acetyl-D-galactosamine(2-) + 45 UDP-D-glucuronate <=> 45 proton + teichuronic acid (GlcA + GalNac, 45 repeating unit) + 45 UDP + 45 UMP  (cytosol)
   Genes: (g.2143.peg.516) and (g.2143.peg.2790)
   MetaNetX MNXR67395

8. phospho-N-acetylmuramoyl-pentapeptide-transferase (gamma-glutamate) (PAPPT2), EC 2.7.8.13
   UDP-N-acetylmuramoyl-L-alanyl-gamma-D-glutamyl-L-lysyl-D-alanyl-D-alanine + Undecaprenyl phosphate => Undecaprenyl-diphospho-N-acetylmuramoyl-L-alanyl-gamma-D-glutamyl-L-lysyl-D-alanyl-D-alanine + UMP  (cytosol)
   Genes: g.2143.peg.530
   MetaNetX MNXR55822

9. UDP-N-acetylglucosamine-N-acetylmuramyl-(pentapeptide)pyrophosphoryl-undecaprenol N-acetylglucosamine transferase (UAGPT2), EC 2.4.1.227
   Undecaprenyl-diphospho-N-acetylmuramoyl-L-alanyl-gamma-D-glutamyl-L-lysyl-D-alanyl-D-alanine + UDP-N-acetyl-alpha-D-glucosamine(2-) => proton + Undecaprenyl-diphospho-N-acetylmuramoyl-(N-acetylglucosamine)-L-alanyl-gamma-D-glutamyl-L-lysyl-D-alanyl-D-alanine + UDP  (cytosol)
   Genes: g.2143.peg.2412
   MetaNetX MNXR55984

10. glutamine synthetase (uaaGgla) (GLNSP2), EC 6.3.1.2
   ATP + Ammonium + Undecaprenyl-diphospho-N-acetylmuramoyl-(N-acetylglucosamine)-L-alanyl-gamma-D-glutamyl-L-lysyl-D-alanyl-D-alanine => ADP + proton + hydrogenphosphate + Undecaprenyl-diphospho-N-acetylmuramoyl-(N-acetylglucosamine)-L-alanyl-D-isoglutaminyl-L-lysyl-D-alanyl-D-alanine  (cytosol)
   Genes: g.2143.peg.1957
   MetaNetX MNXR83020

11. phospho-N-acetylmuramoyl-pentapeptide-transferase (meso-2,6-diaminopimelate) (PAPPT3), EC 2.7.8.13
   Undecaprenyl phosphate + UDP-N-acetylmuramoyl-L-alanyl-D-glutamyl-meso-2,6-diaminopimeloyl-D-alanyl-D-alanine => Undecaprenyl-diphospho-N-acetylmuramoyl-L-alanyl-D-glutamyl-meso-2,6-diaminopimeloyl-D-alanyl-D-alanine + UMP  (cytosol)
   Genes: g.2143.peg.530
   MetaNetX MNXR4101

12. UDP-N-acetylglucosamine-N-acetylmuramyl-(pentapeptide)pyrophosphoryl-undecaprenol N-acetylglucosamine transferase (UAGPT3), EC 2.4.1.227
   UDP-N-acetyl-alpha-D-glucosamine(2-) + Undecaprenyl-diphospho-N-acetylmuramoyl-L-alanyl-D-glutamyl-meso-2,6-diaminopimeloyl-D-alanyl-D-alanine => proton + Undecaprenyl-diphospho-N-acetylmuramoyl-(N-acetylglucosamine)-L-ala-D-glu-meso-2,6-diaminopimeloyl-D-ala-D-ala + UDP  (cytosol)
   Genes: g.2143.peg.2412
   MetaNetX MNXR55985

13. glutamine synthetase (uaagmda) (GLNSP3), EC 6.3.1.2
   ATP + Ammonium + Undecaprenyl-diphospho-N-acetylmuramoyl-(N-acetylglucosamine)-L-ala-D-glu-meso-2,6-diaminopimeloyl-D-ala-D-ala => ADP + proton + hydrogenphosphate + Undecaprenyl-diphospho-N-acetylmuramoyl-(N-acetylglucosamine)-L-alanyl-D-glutaminyl-meso-2,6-diaminopimeloyl-D-alanyl-D-alanine  (cytosol)
   Genes: g.2143.peg.1957
   MetaNetX MNXR83021

14. Peptidoglycan subunit synthesis (PEPGLY)
   Peptidoglycan polymer (n-1 subunits) + proton + Undecaprenyl-diphospho-N-acetylmuramoyl-(N-acetylglucosamine)-L-ala-D-glu-meso-2,6-diaminopimeloyl-D-ala-D-ala => Peptidoglycan polymer (n subunits) + Carbon dioxide + Undecaprenyl diphosphate  (cytosol)
   Genes: g.2143.peg.1184
   MetaNetX MNXR67415

15. undecaprenyl-diphosphatase (UDCPDP), EC 3.6.1.27
   Water + Undecaprenyl diphosphate => proton + hydrogenphosphate + Undecaprenyl phosphate  (cytosol)
   Genes: g.2143.peg.97
   MetaNetX MNXR55989

16. Teichoic acid glucose substituted export (TECAGE)
   Peptidoglycan polymer (n-1 subunits) + Prenol-45n teichoic acid-glucose substituted <=> glycerol teichoic acid (n=45), linked, glucose substituted + Undecaprenyl phosphate  (cytosol)
   Genes: g.2143.peg.1123
   MetaNetX MNXR28653

17. Teichoic acid unsubstituted export (TECAUE)
   Peptidoglycan polymer (n-1 subunits) + Prenol-45n teichoic acid <=> glycerol teichoic acid (n=45), linked, unsubstituted + Undecaprenyl phosphate  (cytosol)
   Genes: g.2143.peg.1123
   MetaNetX MNXR28652

18. Polyglycerol-phosphate alpha-glucosyltransferase (PGPGT)
   Prenol-45n teichoic acid + 45 UDPglucose <=> 45 proton + Prenol-45n teichoic acid-glucose substituted + 45 UDP  (cytosol)
   MetaNetX MNXR80491

19. Ethanolamine ammonia-lyase (ETHAAL), EC 4.3.1.7
   Ethanolamine => Acetaldehyde + Ammonium  (cytosol)
   Genes: g.2143.peg.1952
   Rhea 15316; KEGG R00749; MetaNetX MNXR97968

20. Ethanolamine phosphorylase (ETHAP), EC 4.99.1.-
   Ethanolamine + hydrogenphosphate => (2-Aminoethyl)phosphonate + Hydrogen peroxide  (cytosol)
   Genes: g.2143.peg.3263
   MetaNetX MNXR15609

21. glucosamine-1-phosphate N-acetyltransferase (G1PACT), EC 2.3.1.157
   Acetyl-CoA + D-Glucosamine 1-phosphate => N-Acetyl-D-glucosamine 1-phosphate + Coenzyme A + proton  (cytosol)
   Genes: 536233.3.3502_5_4.peg
   MetaNetX MNXR2417

22. glutamine synthetase (uaaAgld) (GLNSP1), EC 6.3.1.2
   ATP + Ammonium + Undecaprenyl-diphospho-N-acetylmuramoyl-(N-acetylglucosamine)-L-alanyl-D-glutamyl-L-lysyl-D-alanyl-D-alanine => ADP + proton + hydrogenphosphate + Undecaprenyl-diphospho-N-acetylmuramoyl-(N-acetylglucosamine)-L-alanyl-D-glutaminyl-L-lysyl-D-alanyl-D-alanine  (cytosol)
   Genes: g.2143.peg.1957
   MetaNetX MNXR83019

23. Hexadecanoyl(palmitoyl)-glycerol-3-phosphate O-acyltransferase (HDG3PACT)
   Glycerol 3-phosphate + fa6coa,Iso-C16:0 CoA Isohexadecanoyl-CoA <=> 1-hexadecanoyl-sn-glycerol 3-phosphate + Coenzyme A  (cytosol)
   Genes: g.2143.peg.1226
   MetaNetX MNXR80496

24. isoheptadecanoyl-UDP-glucosyltransferase (monoglucosyl) (IHDUDPMG)
   1,2-Diisoheptadecanoyl-sn-glycerol + UDPglucose <=> proton + Monoglucosyl-1,2 diisoheptadecanoylglycerol + UDP  (cytosol)
   MetaNetX MNXR80528

25. isoheptadecanoyl-UDP-glucosyltransferase (diglucosyl) (IHDUDPG)
   Monoglucosyl-1,2 diisoheptadecanoylglycerol + UDPglucose <=> Diglucosyl-1,2 diisoheptadecanoylglycerol + proton + UDP  (cytosol)
   MetaNetX MNXR80519

26. isoheptadecanoyl-lipoteichoic acid synthesis (n=24), linked, unsubstituted (TECA1SI17), EC 2.7.8.12
   24 CDPglycerol + Diglucosyl-1,2 diisoheptadecanoylglycerol <=> 24 CMP + 24 proton + Isoheptadecanoyllipoteichoic acid (n=24), linked, unsubstituted  (cytosol)
   MetaNetX MNXR28749

27. Isoheptadecanoyl-lipoteichoic acid synthesis n=24 linked glucose substituted (TECA2SI17)
   Isoheptadecanoyllipoteichoic acid (n=24), linked, unsubstituted + 24 UDPglucose <=> 24 proton + Isoheptadecanoyllipoteichoic acid (n=24), linked, glucose substituted + 24 UDP  (cytosol)
   MetaNetX MNXR80537

28. Isoheptadecanoyl-lipoteichoic acid synthesis n=24 unlinked D-alanine substituted (TECA3SI17)
   24 D-alanine + 24 ATP + Isoheptadecanoyllipoteichoic acid (n=24), linked, unsubstituted => 24 AMP + 24 Water + Isoheptadecanoyllipoteichoic acid (n=24), linked, D-alanine substituted + 24 Diphosphate  (cytosol)
   Genes: g.2143.peg.2602
   MetaNetX MNXR28776

29. isoheptadecanoyl-lipoteichoic acid synthesis (n=24), linked, N-acetylglucosamine substituted (TECA5SI17), EC 2.7.8.-
   Isoheptadecanoyllipoteichoic acid (n=24), linked, unsubstituted + 24 UDP-N-acetyl-alpha-D-glucosamine(2-) <=> 24 proton + Isoheptadecanoyllipoteichoic acid (n=24), linked, N-acetyl-D-glucosamine + 24 UDP  (cytosol)
   Genes: g.2143.peg.3564
   MetaNetX MNXR67457

30. phosphoglucosamine mutase (PGAMT), EC 5.4.2.10
   D-Glucosamine 1-phosphate <=> D-Glucosamine 6-phosphate  (cytosol)
   Genes: 536233.3.1206_3.peg or 536233.3.3364_3.peg
   MetaNetX MNXR4183

31. Stearoyl-glycerol-3-phosphate O-acyltransferase (SGAT)
   Glycerol 3-phosphate + Stearoyl-CoA (n-C18:0CoA) => 1-octadecanoyl-sn-glycerol 3-phosphate + Coenzyme A  (cytosol)
   Genes: g.2143.peg.1226
   MetaNetX MNXR92341

32. Stearoyl-UDP-glucosyltransferase monoglucosyl (SUDPMGT)
   1,2-Diacyl-sn-glycerol (dioctadecanoyl, n-C18:0) + UDPglucose => proton + Monoglucosyl-1,2 distearoylglycerol + UDP  (cytosol)
   MetaNetX MNXR94335

33. Stearoyl-UDP-glucosyltransferase diglucosyl (SUDPDGT)
   Monoglucosyl-1,2 distearoylglycerol + UDPglucose => Diglucosyl-1,2 distearoylglycerol + proton + UDP  (cytosol)
   MetaNetX MNXR80518

34. stearoyl-lipoteichoic acid synthesis (n=24), linked, unsubstituted (TECA1S180), EC 2.7.8.12
   24 CDPglycerol + Diglucosyl-1,2 distearoylglycerol <=> 24 CMP + 24 proton + Stearoyllipoteichoic acid (n=24), linked, unsubstituted  (cytosol)
   MetaNetX MNXR28748

35. Stearoyl-lipoteichoic acsd synthesis n=24 linked glucose substituted (TECA2S180)
   Stearoyllipoteichoic acid (n=24), linked, unsubstituted + 24 UDPglucose <=> 24 proton + Stearoyllipoteichoic acid (n=24), linked, glucose substituted + 24 UDP  (cytosol)
   MetaNetX MNXR80536

36. Stearoyl-lipoteichoic acid synthesis n=24 unlinked D-alanine substituted (TECA3S180)
   24 D-alanine + 24 ATP + Stearoyllipoteichoic acid (n=24), linked, unsubstituted => 24 AMP + 24 Water + 24 Diphosphate + Stearoyllipoteichoic acid (n=24), linked, D-alanine substituted  (cytosol)
   Genes: g.2143.peg.2602
   MetaNetX MNXR28775

37. stearoyl-lipoteichoic acid synthesis (n=24), linked, N-acetylglucosamine substituted (TECA5S180), EC 2.7.8.-
   Stearoyllipoteichoic acid (n=24), linked, unsubstituted + 24 UDP-N-acetyl-alpha-D-glucosamine(2-) <=> 24 proton + Stearoyllipoteichoic acid (n=24), linked, N-acetyl-D-glucosamine + 24 UDP  (cytosol)
   Genes: g.2143.peg.3564
   MetaNetX MNXR67456

38. Tetradecanoyl-CoA(myristoyl)-glycerol-3-phosphate O-acyltransferase (TDG3PACT)
   Glycerol 3-phosphate + Tetradecanoyl-CoA (n-C14:0CoA) <=> 1-tetradecanoyl-sn-glycerol 3-phosphate + Coenzyme A  (cytosol)
   Genes: g.2143.peg.1226
   MetaNetX MNXR28660

39. DTDP-4-Dehydrorhamnose 3, 5-Epimerase (TDPDRE), EC 5.1.3.13
   dTDP-4-dehydro-6-deoxy-alpha-D-glucose(2-) => dTDP-4-dehydro-6-deoxy-L-mannose(2-)  (cytosol)
   Genes: g.2143.peg.3383 or g.2143.peg.1470 or g.2143.peg.3049
   MetaNetX MNXR74752

40. anteisoheptadecanoyl-lipoteichoic acid synthesis (n=24), linked, unsubstituted (TECA1SAI17), EC 2.7.8.12
   24 CDPglycerol + Diglucosyl-1,2 dianteisoheptadecanoylglycerol <=> Anteisoheptadecanoyllipoteichoic acid (n=24), linked, unsubstituted + 24 CMP + 24 proton  (cytosol)
   MetaNetX MNXR28750

41. Anteisoheptadecanoyl-lipoteichoic acid synthesis n=24 linked glucose substituted (TECA2SAI17)
   Anteisoheptadecanoyllipoteichoic acid (n=24), linked, unsubstituted + 24 UDPglucose <=> Anteisoheptadecanoyllipoteichoic acid (n=24), linked, glucose substituted + 24 proton + 24 UDP  (cytosol)
   MetaNetX MNXR80538

42. Anteisoheptadecanoyl-lipoteichoic acid synthesis n=24 unlinked D-alanine substituted (TECA3SAI17)
   Anteisoheptadecanoyllipoteichoic acid (n=24), linked, unsubstituted + 24 D-alanine + 24 ATP => Anteisoheptadecanoyllipoteichoic acid (n=24), linked, D-alanine substituted + 24 AMP + 24 Water + 24 Diphosphate  (cytosol)
   Genes: g.2143.peg.2602
   MetaNetX MNXR28777

43. anteisoheptadecanoyl-lipoteichoic acid synthesis (n=24), linked, N-acetylglucosamine substituted (TECA5SAI17), EC 2.7.8.-
   Anteisoheptadecanoyllipoteichoic acid (n=24), linked, unsubstituted + 24 UDP-N-acetyl-alpha-D-glucosamine(2-) <=> Anteisoheptadecanoyllipoteichoic acid (n=24), linked, N-acetyl-D-glucosamine + 24 proton + 24 UDP  (cytosol)
   Genes: g.2143.peg.3564
   MetaNetX MNXR67458

44. Myristoyl-lipoteichoic acid synthesis n=24 unlinked D-alanine substituted (TECA3S140)
   24 D-alanine + 24 ATP + Myristoyllipoteichoic acid (n=24), linked, unsubstituted => 24 AMP + 24 Water + Myristoyllipoteichoic acid (n=24), linked, D-alanine substituted + 24 Diphosphate  (cytosol)
   Genes: g.2143.peg.2602
   MetaNetX MNXR94336

45. Palmitoyl-lipoteichoic acid synthesis n=24 unlinked D-alanine substituted (TECA3S160)
   24 D-alanine + 24 ATP + Palmitoyllipoteichoic acid (n=24), linked, unsubstituted => 24 AMP + 24 Water + Palmitoyllipoteichoic acid (n=24), linked, D-alanine substituted + 24 Diphosphate  (cytosol)
   Genes: g.2143.peg.2602
   MetaNetX MNXR28773

46. Anteisopentadecanoyl-lipoteichoic acid synthesis n=24 unlinked D-alanine substituted (TECA3SAI15)
   Anteisopentadecanoyllipoteichoic acid (n=24), linked, unsubstituted + 24 D-alanine + 24 ATP => Anteisopentadecanoyllipoteichoic acid (n=24), linked, D-alanine substituted + 24 AMP + 24 Water + 24 Diphosphate  (cytosol)
   Genes: g.2143.peg.2602
   MetaNetX MNXR80543

47. Isotetradecanoyl-lipoteichoic acid synthesis n=24 unlinked D-alanine substituted (TECA3SI14)
   24 D-alanine + 24 ATP + Isotetradecanoyllipoteichoic acid (n=24), linked, unsubstituted => 24 AMP + 24 Water + Isotetradecanoyllipoteichoic acid (n=24), linked, D-alanine substituted + 24 Diphosphate  (cytosol)
   Genes: g.2143.peg.2602
   MetaNetX MNXR28778

48. Isopentadecanoyl-lipoteichoic acid synthesis n=24 unlinked D-alanine substituted (TECA3SI15)
   24 D-alanine + 24 ATP + Isopentadecanoyllipoteichoic acid (n=24), linked, unsubstituted => 24 AMP + 24 Water + Isopentadecanoyllipoteichoic acid (n=24), linked, D-alanine substituted + 24 Diphosphate  (cytosol)
   Genes: g.2143.peg.2602
   MetaNetX MNXR28779

49. Isohexadecanoyl-lipoteichoic acid synthesis n=24 unlinked D-alanine substituted (TECA3SI16)
   24 D-alanine + 24 ATP + Isohexadecanoyllipoteichoic acid (n=24), linked, unsubstituted => 24 AMP + 24 Water + Isohexadecanoyllipoteichoic acid (n=24), linked, D-alanine substituted + 24 Diphosphate  (cytosol)
   Genes: g.2143.peg.2602
   MetaNetX MNXR28781

50. myristoyl-lipoteichoic acid synthesis (n=24), linked, N-acetylglucosamine substituted (TECA5S140), EC 2.7.8.-
   Myristoyllipoteichoic acid (n=24), linked, unsubstituted + 24 UDP-N-acetyl-alpha-D-glucosamine(2-) <=> 24 proton + Myristoyllipoteichoic acid (n=24), linked, N-acetyl-D-glucosamine + 24 UDP  (cytosol)
   Genes: g.2143.peg.3564
   MetaNetX MNXR67455

51. palmitoyl-lipoteichoic acid synthesis (n=24), linked, N-acetylglucosamine substituted (TECA5S160), EC 2.7.8.-
   Palmitoyllipoteichoic acid (n=24), linked, unsubstituted + 24 UDP-N-acetyl-alpha-D-glucosamine(2-) <=> 24 proton + Palmitoyllipoteichoic acid (n=24), linked, N-acetyl-D-glucosamine + 24 UDP  (cytosol)
   Genes: g.2143.peg.3564
   MetaNetX MNXR67454

52. anteisopentadecanoyl-lipoteichoic acid synthesis (n=24), linked, N-acetylglucosamine substituted (TECA5SAI15), EC 2.7.8.-
   Anteisopentadecanoyllipoteichoic acid (n=24), linked, unsubstituted + 24 UDP-N-acetyl-alpha-D-glucosamine(2-) <=> Anteisopentadecanoyllipoteichoic acid (n=24), linked, N-acetyl-D-glucosamine + 24 proton + 24 UDP  (cytosol)
   Genes: g.2143.peg.3564
   MetaNetX MNXR67461

53. isotetradecanoyl-lipoteichoic acid synthesis (n=24), linked, N-acetylglucosamine substituted (TECA5SI14), EC 2.7.8.-
   Isotetradecanoyllipoteichoic acid (n=24), linked, unsubstituted + 24 UDP-N-acetyl-alpha-D-glucosamine(2-) <=> 24 proton + Isotetradecanoyllipoteichoic acid (n=24), linked, N-acetyl-D-glucosamine + 24 UDP  (cytosol)
   Genes: g.2143.peg.3564
   MetaNetX MNXR67459

54. isopentadecanoyl-lipoteichoic acid synthesis (n=24), linked, N-acetylglucosamine substituted (TECA5SI15), EC 2.7.8.-
   Isopentadecanoyllipoteichoic acid (n=24), linked, unsubstituted + 24 UDP-N-acetyl-alpha-D-glucosamine(2-) <=> 24 proton + Isopentadecanoyllipoteichoic acid (n=24), linked, N-acetyl-D-glucosamine + 24 UDP  (cytosol)
   Genes: g.2143.peg.3564
   MetaNetX MNXR67460

55. isohexadecanoyl-lipoteichoic acid synthesis (n=24), linked, N-acetylglucosamine substituted (TECA5SI16), EC 2.7.8.-
   Isohexadecanoyllipoteichoic acid (n=24), linked, unsubstituted + 24 UDP-N-acetyl-alpha-D-glucosamine(2-) <=> 24 proton + Isohexadecanoyllipoteichoic acid (n=24), linked, N-acetyl-D-glucosamine + 24 UDP  (cytosol)
   Genes: g.2143.peg.3564
   MetaNetX MNXR67462

56. UDP-N-acetylenolpyruvoylglucosamine reductase (UAPGR), EC 1.1.1.158
   proton + Nicotinamide adenine dinucleotide phosphate - reduced + UDP-N-acetyl-3-O-(1-carboxyvinyl)-D-glucosamine => Nicotinamide adenine dinucleotide phosphate + UDP-N-acetylmuramate  (cytosol)
   Genes: g.2143.peg.945
   MetaNetX MNXR55988

57. UDP-N-acetylmuramoyl-L-alanine synthetase (UAMAS), EC 6.3.2.8
   L-alanine + ATP + UDP-N-acetylmuramate => ADP + proton + hydrogenphosphate + UDP-N-acetylmuramoyl-L-alanine  (cytosol)
   Genes: g.2143.peg.2294
   MetaNetX MNXR55986

58. UDP-N-acetylmuramoyl-L-alanyl-D-glutamate synthetase (UAMAGS), EC 6.3.2.9
   ATP + D-Glutamate + UDP-N-acetylmuramoyl-L-alanine => ADP + proton + hydrogenphosphate + UDP-N-acetylmuramoyl-L-alanyl-D-glutamate  (cytosol)
   Genes: g.2143.peg.2715
   MetaNetX MNXR5205

59. UDP-N-acetylmuramoyl-L-alanyl-D-glutamyl-meso-2,6-diaminopimelate synthetase (UAAGDS), EC 6.3.2.13
   meso-2,6-Diaminoheptanedioate + ATP + UDP-N-acetylmuramoyl-L-alanyl-D-glutamate => ADP + proton + hydrogenphosphate + UDP-N-acetylmuramoyl-L-alanyl-D-gamma-glutamyl-meso-2,6-diaminopimelate  (cytosol)
   Genes: g.2143.peg.739
   MetaNetX MNXR5186

60. UDP-N-acetylmuramoyl-L-alanyl-D-glutamyl-meso-2,6-diaminopimeloyl-D-alanyl-D-alanine synthetase (UGMDDS), EC 6.3.2.15
   D-Alanyl-D-alanine + ATP + UDP-N-acetylmuramoyl-L-alanyl-D-gamma-glutamyl-meso-2,6-diaminopimelate => ADP + proton + hydrogenphosphate + UDP-N-acetylmuramoyl-L-alanyl-D-glutamyl-meso-2,6-diaminopimeloyl-D-alanyl-D-alanine  (cytosol)
   Genes: g.2143.peg.386
   MetaNetX MNXR5251

61. Undecaprenyl diphosphate synthase (UDCPDPS), EC 2.5.1.31
   Farnesyl diphosphate + 8 Isopentenyl diphosphate => 8 Diphosphate + Undecaprenyl diphosphate  (cytosol)
   Genes: g.2143.peg.1082 or g.2143.peg.3513
   MetaNetX MNXR55990

Genes: g.2143.peg.3564, g.2143.peg.2614, g.2143.peg.2602, g.2143.peg.2722, g.2143.peg.2741, g.2143.peg.530, g.2143.peg.1613, g.2143.peg.1952, g.2143.peg.3263, 536233.3.3502_5_4.peg, g.2143.peg.1957, g.2143.peg.1226, g.2143.peg.1184, 536233.3.1206_3.peg, 536233.3.3364_3.peg, g.2143.peg.3383, g.2143.peg.1470, g.2143.peg.3049, g.2143.peg.1123, g.2143.peg.516, g.2143.peg.2790, g.2143.peg.739, g.2143.peg.2412, g.2143.peg.2715, g.2143.peg.2294, g.2143.peg.945, g.2143.peg.97, g.2143.peg.1082, g.2143.peg.3513, g.2143.peg.386